Lipopolysaccharide biosynthesis in Limosilactobacillus mucosae
Subsystem of Limosilactobacillus_mucosae_MAG_02__testmultiplegenomes.RAST.fbamodel (TheMEMOLab/SalmonMicrobialGenomeAtlas_SMGA), a genome-scale metabolic model of Limosilactobacillus mucosae. It holds 16 reactions and 2 genes.
The model file names no subsystems; reactions are grouped by the subsystem or pathway that their identifiers have in BiGG, VMH, KEGG or MetaCyc, so a group may be only a fragment of its pathway.

1. 3 Hydroxytetradecanoly acyl carrier protein UDP N acetyl glucosamine 3 O 3 hydroxytetradecanoyltransferase (rxn06729_c0), EC 2.3.1.129
   UDP-N-acetylglucosamine + H+ + HMA => UDP-3-O-(beta-hydroxymyristoyl)-N-acetylglucosamine + ACP  (cytosol_0)
   Genes: Limosilactobacillus_mucosae_MAG_02__testmultiplegenomes.RAST.CDS.1174 or Limosilactobacillus_mucosae_MAG_02__testmultiplegenomes.RAST.CDS.1269

2. UDP 3 O 3R 3 hydroxymyristoyl N acetylglucosamine amidohydrolase (rxn03146_c0), EC 3.5.1.108
   H2O + UDP-3-O-(beta-hydroxymyristoyl)-N-acetylglucosamine => Acetate + UDP-3-O-(beta-hydroxymyristoyl)-D-glucosamine  (cytosol_0)
   Genes: unknown gene

3. 3R 3 hydroxymyristoyl acyl carrier protein UDP 3 O 3R 3 hydroxymyristoyl alpha D glucosamine N acetyltransferase (rxn06723_c0), EC 2.3.1.191
   UDP-3-O-(beta-hydroxymyristoyl)-D-glucosamine + HMA => ACP + UDP-2,3-bis(3-hydroxytetradecanoyl)glucosamine  (cytosol_0)
   Genes: unknown gene

4. UDP 2 3 bis3 hydroxytetradecanoylglucosamine 2 3 bis 3 hydroxytetradecanoyl alpha D glucosaminyl 1 phosphate 2 3 bis3 hydroxytetradecanoyl glucosaminyltransferase (rxn03159_c0), EC 2.4.1.182
   UDP-2,3-bis(3-hydroxytetradecanoyl)glucosamine + Lipid X => Lipid A disaccharide + UDP  (cytosol_0)
   Genes: unknown gene

5. ATP 2 3 2 3 tetrakis3 hydroxytetradecanoyl D glucosaminyl beta D 1 6 glucosaminyl alpha phosphate 4 O phosphotransferase (rxn03181_c0), EC 2.7.1.130
   ATP + Lipid A disaccharide => Lipid IV(A) + ADP + H+  (cytosol_0)
   Genes: unknown gene

6. CMP 3 deoxy D manno oct 2 ulosonate lipid IVA 3 deoxy D manno oct 2 ulosonate transferase (rxn03182_c0), EC 2.4.99.12
   Lipid IV(A) + CMP-KDO => CMP + KDO-lipid IV(A) + H+  (cytosol_0)
   Genes: unknown gene

7. CMP 3 deoxy D manno oct 2 ulosonate KDO lipid IVA 3 deoxy D manno oct 2 ulosonate transferase (rxn03439_c0), EC 2.4.99.13
   CMP-KDO + KDO-lipid IV(A) => H+ + CMP + kdo2-lipid iva  (cytosol_0)
   Genes: unknown gene

8. Endotoxin Synthesis (lauroyl transferase) (rxn06865_c0), EC 2.3.1.-, 2.3.1.241
   kdo2-lipid iva + Dodecanoyl-ACP => ACP + Lauroyl-KDO2-lipid IV(A)  (cytosol_0)
   Genes: unknown gene

9. Endotoxin Synthesis (myristoyl transferase) (rxn06848_c0), EC 2.3.1.-
   Lauroyl-KDO2-lipid IV(A) + Myristoyl-ACP => kdo2-lipid a + ACP  (cytosol_0)
   Genes: unknown gene

10. UDP 2 3 bis3R 3 hydroxymyristoyl alpha D glucosamine 2 3 bis3R 3 hydroxymyristoyl beta D glucosaminyl 1 phosphate phosphohydrolase (rxn03130_c0), EC 3.6.1.54
   H2O + UDP-2,3-bis(3-hydroxytetradecanoyl)glucosamine => Lipid X + UMP + 2 H+  (cytosol_0)
   Genes: unknown gene

11. CTP:3-deoxy-D-manno-octulosonate cytidylyltransferase (rxn02405_c0), EC 2.7.7.38
   CTP + KDO => CMP-KDO + H+ + PPi  (cytosol_0)
   Genes: unknown gene

12. D glycero beta D manno heptose 7 phosphate aldose ketose isomerase (rxn03917_c0), EC 5.3.1.28
   Sedoheptulose7-phosphate => D-Glycero-D-manno-heptose7-phosphate  (cytosol_0)
   Genes: unknown gene

13. ATP D glycero beta D manno heptose 7 phosphate 1 phosphotransferase (rxn03918_c0), EC 2.7.1.167
   D-Glycero-D-manno-heptose7-phosphate + ATP => D-Glycero-D-manno-heptose1-7-bisphosphate + H+ + ADP  (cytosol_0)
   Genes: unknown gene

14. D glycero beta D manno heptose 1 7 bisphosphate 7 phosphohydrolase (rxn03919_c0), EC 3.1.3.82
   H2O + D-Glycero-D-manno-heptose1-7-bisphosphate => Phosphate + D-Glycero-D-manno-heptose1-phosphate  (cytosol_0)
   Genes: unknown gene

15. ATP D glycero beta D manno heptose 1 phosphate adenylyltransferase (rxn03916_c0), EC 2.7.7.70
   ATP + D-Glycero-D-manno-heptose1-phosphate => PPi + ADP-D-glycero-D-manno-heptose  (cytosol_0)
   Genes: unknown gene

16. ADP-D-glycero-D-manno-heptose 6-epimerase (rxn03511_c0), EC 5.1.3.20
   ADP-D-glycero-D-manno-heptose => ADP-L-glycero-D-manno-heptose  (cytosol_0)
   Genes: unknown gene